Histidine metabolism in Limosilactobacillus mucosae LM1
Subsystem of Lactobacillus mucosae LM1 (Tjmoutinho/Lactobacillus), a genome-scale metabolic model of Limosilactobacillus mucosae LM1. It holds 14 reactions and 13 genes.
The model file names no subsystems; reactions are grouped by the subsystem or pathway that their identifiers have in BiGG, VMH, KEGG or MetaCyc, so a group may be only a fragment of its pathway.

1. 5-Amino-2-oxopentanoate:2-oxoglutarate aminotransferase, EC 2.6.1.9
   2-Oxoglutarate + L-histidinol-phosphate <-> L-Glutamate + imidazole acetol-phosphate  (cytosol)
   Genes: 1130798_._3_._peg_._650

2. N-Formimino-L-glutamate formiminohydrolase, EC 3.5.3.8
   L-Glutamate + Formamide -> H2O + N-Formimino-L-glutamate  (cytosol)
   Genes: 1130798_._3_._peg_._242

3. 5-Formiminotetrahydrofolate:L-glutamate N-formiminotransferase, EC 2.1.2.5
   L-Glutamate + 5-Formiminotetrahydrofolate <-> Tetrahydrofolate + N-Formimino-L-glutamate  (cytosol)
   Genes: 1130798_._3_._peg_._489

4. 1-(5-phospho-D-ribosyl)-ATP:diphosphate phospho-alpha-D-ribosyl-transferase, EC 2.4.2.17
   ATP + PRPP -> PPi + H+ + Phosphoribosyl-ATP  (cytosol)
   Genes: 1130798_._3_._peg_._641

5. Phosphoribosyl-ATP pyrophosphohydrolase, EC 3.6.1.31
   H2O + Phosphoribosyl-ATP -> PPi + 2 H+ + Phosphoribosyl-AMP  (cytosol)
   Genes: (1130798_._3_._peg_._648 or 1130798_._3_._peg_._649) and 1130798_._3_._peg_._649

6. 1-(5-phospho-D-ribosyl)-AMP 1,6-hydrolase, EC 3.5.4.19
   H2O + Phosphoribosyl-AMP <-> phosphoribosylformiminoaicar-phosphate  (cytosol)
   Genes: (1130798_._3_._peg_._648 or 1130798_._3_._peg_._649) and 1130798_._3_._peg_._649

7. N-(5'-Phospho-D-ribosylformimino)-5-amino-1- (5''-phospho-D-ribosyl)-4-imidazolecarboxamide ketol-isomerase, EC 5.3.1.16
   H+ + phosphoribosylformiminoaicar-phosphate <-> phosphoribulosylformimino-AICAR-phosphate  (cytosol)
   Genes: 1130798_._3_._peg_._646

8. Imidazole-glycerol-3-phosphate synthase, EC 2.4.2.-, 4.1.3.-, 4.3.2.10
   L-Glutamine + phosphoribulosylformimino-AICAR-phosphate -> L-Glutamate + 2 H+ + D-erythro-imidazol-glycerol-phosphate + AICAR  (cytosol)
   Genes: 1130798_._3_._peg_._647

9. D-erythro-1-(Imidazol-4-yl)glycerol 3-phosphate hydro-lyase, EC 4.2.1.19
   D-erythro-imidazol-glycerol-phosphate -> H2O + imidazole acetol-phosphate  (cytosol)
   Genes: 1130798_._3_._peg_._644

10. L-Histidinol-phosphate phosphohydrolase, EC 3.1.3.15
   H2O + L-histidinol-phosphate -> Phosphate + L-Histidinol  (cytosol)
   Genes: 1130798_._3_._peg_._640

11. L-Histidinol:NAD+ oxidoreductase, EC 1.1.1.23
   NAD + L-Histidinol <-> NADH + H+ + L-Histidinal  (cytosol)
   Genes: 1130798_._3_._peg_._643 or 1130798_._3_._peg_._643

12. L-Histidinal:NAD+ oxidoreductase, EC 1.1.1.23
   H2O + NAD + L-Histidinal -> NADH + 2 H+ + L-Histidine  (cytosol)
   Genes: 1130798_._3_._peg_._643 or 1130798_._3_._peg_._643

13. beta-Alanyl-N(pai)-methyl-L-histidine hydrolase, EC 3.4.13.20, 3.4.13.5
   H2O + Anserine <-> beta-Alanine + 1-Methylhistidine  (cytosol)
   Genes: 1130798_._3_._peg_._1080

14. N-Formyl-L-aspartate amidohydrolase, EC 3.5.1.15, 3.5.1.8
   H2O + N-Formyl-L-aspartate <-> L-Aspartate + Formate  (cytosol)
   Genes: 1130798_._3_._peg_._284

Genes: 1130798_._3_._peg_._650, 1130798_._3_._peg_._641, 1130798_._3_._peg_._640, 1130798_._3_._peg_._643, 1130798_._3_._peg_._648, 1130798_._3_._peg_._649, 1130798_._3_._peg_._1080, 1130798_._3_._peg_._646, 1130798_._3_._peg_._284, 1130798_._3_._peg_._647, 1130798_._3_._peg_._242, 1130798_._3_._peg_._644, 1130798_._3_._peg_._489